One subsystem of Lactobacillus salivarius strain CCuG38008 (Tjmoutinho/Lactobacillus), a genome-scale metabolic model of Ligilactobacillus salivarius: 12 reactions and 16 genes.
The model file names no subsystems; reactions are grouped by the subsystem or pathway that their identifiers have in BiGG, VMH, KEGG or MetaCyc, so a group may be only a fragment of its pathway.

1. Succinate-semialdehyde:NADP+ oxidoreductase, EC 1.2.1.16, 1.2.1.79
   H2O + NADP + 4-Oxobutanoate => NADPH + Succinate + 2 H+  (cytosol)
   Genes: 1624__SBML_DOTASBML_DOT__peg_._1029

2. N-Acetyl-L-aspartate amidohydrolase, EC 3.5.1.15
   H2O + N-Acetyl-L-aspartate <=> Acetate + L-Aspartate  (cytosol)
   Genes: 1624__SBML_DOTASBML_DOT__peg_._1249 or 1624__SBML_DOTASBML_DOT__peg_._1477

3. L-Aspartate:ammonia ligase (AMP-forming), EC 6.3.1.1, 6.3.5.4
   ATP + NH3 + L-Aspartate => PPi + AMP + 2 H+ + L-Asparagine  (cytosol)
   Genes: 1624__SBML_DOTASBML_DOT__peg_._779

4. L-Asparagine amidohydrolase, EC 3.5.1.1, 3.5.1.38
   H2O + L-Asparagine => NH3 + L-Aspartate  (cytosol)
   Genes: 1624__SBML_DOTASBML_DOT__peg_._1050 or 1624__SBML_DOTASBML_DOT__peg_._950

5. L-Aspartate:2-oxoglutarate aminotransferase, EC 2.6.1.1
   2-Oxoglutarate + L-Aspartate <=> L-Glutamate + Oxaloacetate  (cytosol)
   Genes: 1624__SBML_DOTASBML_DOT__peg_._1238 or 1624__SBML_DOTASBML_DOT__peg_._438 or 1624__SBML_DOTASBML_DOT__peg_._64

6. L-Glutamate:ammonia ligase (ADP-forming), EC 6.3.1.2
   ATP + NH3 + L-Glutamate => ADP + Phosphate + L-Glutamine + H+  (cytosol)
   Genes: 1624__SBML_DOTASBML_DOT__peg_._307

7. L-Glutamate:NADP+ oxidoreductase (deaminating), EC 1.4.1.3, 1.4.1.4
   H2O + NADP + L-Glutamate <=> NADPH + NH3 + 2-Oxoglutarate + H+  (cytosol)
   Genes: 1624__SBML_DOTASBML_DOT__peg_._1028

8. L-Citrulline:L-aspartate ligase (AMP-forming), EC 6.3.4.5
   ATP + L-Aspartate + Citrulline <=> PPi + AMP + 2 H+ + L-Argininosuccinate  (cytosol)
   Genes: 1624__SBML_DOTASBML_DOT__peg_._69

9. 2-(Nomega-L-arginino)succinate arginine-lyase (fumarate-forming), EC 4.3.2.1
   L-Argininosuccinate <=> L-Arginine + Fumarate  (cytosol)
   Genes: 1624__SBML_DOTASBML_DOT__peg_._68

10. Succinate-semialdehyde:NAD+ oxidoreductase, EC 1.2.1.16, 1.2.1.24
   H2O + NAD + 4-Oxobutanoate => NADH + Succinate + 2 H+  (cytosol)
   Genes: 1624__SBML_DOTASBML_DOT__peg_._1029

11. Carbon-dioxide:ammonia ligase (ADP-forming,carbamate-phosphorylating), EC 6.3.4.16, 6.3.4.16-
   H2O + 2 ATP + CO2 + NH3 <=> 2 ADP + Phosphate + 3 H+ + Carbamoylphosphate  (cytosol)
   Genes: 1624__SBML_DOTASBML_DOT__peg_._100

12. L-Alanine:NAD+ oxidoreductase (deaminating), EC 1.4.1.1
   H2O + NAD + L-Alanine <=> NADH + NH3 + Pyruvate + H+  (cytosol)
   Genes: 1624__SBML_DOTASBML_DOT__peg_._1632 or 1624__SBML_DOTASBML_DOT__peg_._1633

Genes: 1624__SBML_DOTASBML_DOT__peg_._1029, 1624__SBML_DOTASBML_DOT__peg_._68, 1624__SBML_DOTASBML_DOT__peg_._1249, 1624__SBML_DOTASBML_DOT__peg_._1477, 1624__SBML_DOTASBML_DOT__peg_._779, 1624__SBML_DOTASBML_DOT__peg_._307, 1624__SBML_DOTASBML_DOT__peg_._100, 1624__SBML_DOTASBML_DOT__peg_._1028, 1624__SBML_DOTASBML_DOT__peg_._1632, 1624__SBML_DOTASBML_DOT__peg_._1633, 1624__SBML_DOTASBML_DOT__peg_._1238, 1624__SBML_DOTASBML_DOT__peg_._438, 1624__SBML_DOTASBML_DOT__peg_._64, 1624__SBML_DOTASBML_DOT__peg_._69, 1624__SBML_DOTASBML_DOT__peg_._1050, 1624__SBML_DOTASBML_DOT__peg_._950

Subsystem: Alanine, aspartate and glutamate metabolism